One subsystem of iYL1228 strain model KP12783, a genome-scale metabolic model of Klebsiella pneumoniae strain KP12783: 9 reactions and 10 genes.

- 4-Hydroxyphenylacetate + H+ + NADH + O2 -> 3-4-Dihydroxyphenylacetate + H2O + NAD+ in the cytosol. 4 hydroxyphenylacetate 3 monooxygenase nadh (EC 1.14.14.9), encoded by hpaC [KPN_04779] and hpaB [KPN_04780].
- 3-4-Dihydroxyphenylacetate + O2 -> 2-Hydroxy-5-carboxymethylmuconate-Semialdehyde + H+ in the cytosol. 3 4 dihydroxyphenylacetate 2 3 dioxygenase (EC 1.13.11.15), encoded by hpaD [KPN_04786].
- 2-Hydroxy-5-carboxymethylmuconate-Semialdehyde + H2O + NAD+ -> 5-Carboxymethyl-2-hydroxymuconate + 2 H+ + NADH in the cytosol. 4 carboxy 2 hydroxymuconate 6 semialdehyde dehydrogenase (EC 1.1.1.312, 1.2.1.60), encoded by hpaE [KPN_04787].
- 5-Carboxymethyl-2-hydroxymuconate <-> 5-Carboxy-2-oxohept-3-enedioate in the cytosol. 5 carboxymethyl 2 hydroxymuconate delta isomerase (EC 5.3.3.10), encoded by hpaF [KPN_04785].
- 5-Carboxy-2-oxohept-3-enedioate + H+ -> 2-Hydroxyhepta-2-4-dienedioate + CO2 in the cytosol. 5 carboxy 2 oxohept 3 enedioate decarboxylation, encoded by hpaG [KPN_04789].
- 2-Hydroxyhepta-2-4-dienedioate <-> 2-Oxohept-3-ene-1,7-dioate in the cytosol. 2-hydroxyhepta-2,4-diene-1,7-dioate isomerase, encoded by hpaG [KPN_04788].
- 2-Oxohept-3-ene-1,7-dioate + H2O -> 2,4-Dihydroxyhept-2-enedioate in the cytosol. 2-oxo-hept-3-ene-1,7-dioate hydratase (EC 4.2.1.-), encoded by hpaH [KPN_04784].
- 2,4-Dihydroxyhept-2-enedioate -> Pyruvate + Succinic semialdehyde in the cytosol. 2,4-dihydroxyhept-2-ene-1,7-dioic acid aldolase (EC 4.1.2, 4.1.2.52), encoded by hpaI [KPN_04783].
- H2O + NAD+ + Succinic semialdehyde -> 2 H+ + NADH + Succinate in the cytosol. Succinate-semialdehyde dehydrogenase (NAD) (EC 1.2.1.16, 1.2.1.24), encoded by gabD [KPN_00256] or KPN_04772.

Genes: hpaE, hpaF, hpaI, hpaD, hpaG, hpaC, hpaB, hpaH, gabD, KPN_04772

Subsystem: Tyrosine metabolism